One subsystem of Recon1_RPMI1640_FVA (opencobra/cobratoolbox), a genome-scale metabolic model of Homo sapiens: 3 reactions and 2 genes.

1. Tetrahydrobiopterin-4a-carbinolamine dehydratase
   Tetrahydrobiopterin-4a-carbinolamine → 6,7-Dihydrobiopterin + H2O  (cytosol)
   Genes: (PCBD1) or (PCBD1)

2. 6,7-dihydropteridine reductase, EC 1.5.1.34
   6,7-Dihydrobiopterin + H+ + Nicotinamide adenine dinucleotide - reduced → Nicotinamide adenine dinucleotide + Tetrahydrobiopterin  (cytosol)
   Genes: QDPR

3. 6,7-dihydropteridine reduction
   5-Methyltetrahydrofolate + 6,7-Dihydrobiopterin → H+ + 5,10-Methylenetetrahydrofolate + Tetrahydrobiopterin  (cytosol)

Genes: QDPR, PCBD1

Subsystem: Tetrahydrobiopterin